A KEGG organism pathway
Organism: Nilaparvata lugens (brown planthopper) (Eukaryotes > Animals > Insects > other Insecta)
Derived from the reference map by orthology, which does not show that the pathway is active here.

Reaction sequence 1
1) Oxaloacetate + Acetyl-CoA => Citrate. Citrate + CoA <=> Acetyl-CoA + H2O + Oxaloacetate (R00351, EC 2.3.3.1). Catalysed by citrate synthase: kdn (111052457).
2) Citrate => Isocitrate. Citrate <=> cis-Aconitate + H2O (R01325, EC 4.2.1.3). Catalysed by aconitate hydratase: 111044390, 111064425, 120355889. Then: Isocitrate <=> cis-Aconitate + H2O (R01900, EC 4.2.1.3). Catalysed by aconitate hydratase: 111044390, 111064425, 120355889. Alternatively: Citrate <=> Isocitrate (R01324, EC 4.2.1.3). Catalysed by aconitate hydratase: 111044390, 111064425, 120355889.
3) Isocitrate => 2-Oxoglutarate. Isocitrate + NADP+ <=> Oxalosuccinate + NADPH + H+ (R01899, EC 1.1.1.42). Catalysed by isocitrate dehydrogenase: Idh (111053490), 111057518. Then: Oxalosuccinate <=> 2-Oxoglutarate + CO2 (R00268, EC 1.1.1.42). Catalysed by isocitrate dehydrogenase: Idh, 111057518. Alternatively: Isocitrate + NADP+ <=> 2-Oxoglutarate + CO2 + NADPH + H+ (R00267, EC 1.1.1.42). Catalysed by isocitrate dehydrogenase: Idh, 111057518. Alternatively: Isocitrate + NAD+ <=> 2-Oxoglutarate + CO2 + NADH + H+ (R00709, EC 1.1.1.41). Catalysed by isocitrate dehydrogenase (NAD+): 111052134, Idh3g (111052492), 111063061, Idh3b (111063801), Idh3a (111064356).

Further reactions
* 3-Methyl-2-oxobutanoic acid <=> L-Valine. L-Valine + 2-Oxoglutarate <=> 3-Methyl-2-oxobutanoic acid + L-Glutamate (R01214, EC 2.6.1.42). Catalysed by branched-chain amino acid aminotransferase: Bcat (111051185).
* (S)-3-Methyl-2-oxopentanoic acid <=> L-Isoleucine. L-Isoleucine + 2-Oxoglutarate <=> (S)-3-Methyl-2-oxopentanoic acid + L-Glutamate (R02199, EC 2.6.1.42). Catalysed by branched-chain amino acid aminotransferase: Bcat.
* N-Acetylornithine => L-Ornithine. N-Acetylornithine + H2O <=> Acetate + L-Ornithine (R00669, EC 3.5.1.14). Catalysed by aminoacylase: 111057758.
* 2-Oxoglutarate <=> L-Glutamate. L-Alanine + 2-Oxoglutarate <=> Pyruvate + L-Glutamate (R00258, EC 2.6.1.2). Catalysed by alanine transaminase: 111044066, 111044270, 111052271.
* Links 2-Oxoglutarate + L-Phenylalanine and L-Glutamate + Phenylpyruvate. L-Phenylalanine + 2-Oxoglutarate <=> Phenylpyruvate + L-Glutamate (R00694, EC 2.6.1.1). Catalysed by aspartate aminotransferase, cytoplasmic: Got1 (111053298); aspartate aminotransferase, mitochondrial: Got2 (111044734).
* Links 2-Oxoglutarate + L-Tyrosine and L-Glutamate + 3-(4-Hydroxyphenyl)pyruvate. L-Tyrosine + 2-Oxoglutarate <=> 3-(4-Hydroxyphenyl)pyruvate + L-Glutamate (R00734, EC 2.6.1.1). Catalysed by aspartate aminotransferase, cytoplasmic: Got1; aspartate aminotransferase, mitochondrial: Got2.
* 2-Oxoglutarate => Succinyl-CoA. 2-Oxoglutarate + CoA + NAD+ <=> Succinyl-CoA + CO2 + NADH + H+ (R08549, EC 1.2.1.105). Catalysed by 2-oxoglutarate dehydrogenase E1 component: 111046263, 111049140, 111049146; dihydrolipoyl dehydrogenase: 111059050; 2-oxoglutarate dehydrogenase E2 component (dihydrolipoamide succinyltransferase): 111049584.
* 2-Oxoadipate => Glutaryl-CoA. 2-Oxoadipate + CoA + NAD+ <=> Glutaryl-CoA + CO2 + NADH + H+ (R01933, EC 1.2.1.-). Catalysed by dihydrolipoyl dehydrogenase: 111059050; 2-oxoglutarate dehydrogenase E2 component (dihydrolipoamide succinyltransferase): 111049584; 2-oxoadipate dehydrogenase E1 component: 111045294.
* Pyruvate => Acetyl-CoA. Pyruvate + CoA + NAD+ <=> Acetyl-CoA + CO2 + NADH + H+ (R00209, EC 1.2.1.104). Catalysed by pyruvate dehydrogenase E1 component subunit alpha: 111046252, 111046667, 111050807, 120348807; pyruvate dehydrogenase E1 component subunit beta: 111044848, 111062395, 120354930; dihydrolipoyl dehydrogenase: 111059050; pyruvate dehydrogenase E2 component (dihydrolipoyllysine-residue acetyltransferase): muc (111051316), 111055142, 111062433, 120355221.
* 3-Methyl-2-oxobutanoic acid => 2-Methylpropanoyl-CoA. 3-Methyl-2-oxobutanoic acid + CoA + NAD+ <=> 2-Methylpropanoyl-CoA + CO2 + NADH + H+ (R01210, EC 1.2.1.25). Catalysed by 2-oxoisovalerate dehydrogenase E1 component subunit beta: BckdhB (111055410), 120351021, 120353873, 120353875, 120355797; dihydrolipoyl dehydrogenase: 111059050; 2-oxoisovalerate dehydrogenase E2 component (dihydrolipoyl transacylase): 111054266, 111054267.
* 2-Oxobutanoate <=> (S)-2-Aminobutanoate. (S)-2-Aminobutanoate + 2-Oxoglutarate <=> 2-Oxobutanoate + L-Glutamate (R10991, EC 2.6.1.42). Catalysed by branched-chain amino acid aminotransferase: Bcat.
* 2-Oxobutanoate <=> (S)-2-Aminobutanoate. L-Alanine + 2-Oxobutanoate <=> Pyruvate + (S)-2-Aminobutanoate (R10992, EC 2.6.1.44). Catalysed by alanine-glyoxylate transaminase / (R)-3-amino-2-methylpropionate-pyruvate transaminase: 111054011.
* (S)-3-Methyl-2-oxopentanoic acid => (S)-2-Methylbutanoyl-CoA. (S)-3-Methyl-2-oxopentanoic acid + CoA + NAD+ <=> (S)-2-Methylbutanoyl-CoA + CO2 + NADH + H+ (R03171, EC 1.2.1.25). Catalysed by 2-oxoisovalerate dehydrogenase E1 component subunit beta: BckdhB, 120351021, 120353873, 120353875, 120355797; dihydrolipoyl dehydrogenase: 111059050; 2-oxoisovalerate dehydrogenase E2 component (dihydrolipoyl transacylase): 111054266, 111054267.
* Oxaloacetate <=> L-Aspartate. L-Aspartate + 2-Oxoglutarate <=> Oxaloacetate + L-Glutamate (R00355, EC 2.6.1.1). Catalysed by aspartate aminotransferase, cytoplasmic: Got1; aspartate aminotransferase, mitochondrial: Got2.
* 4-Methyl-2-oxopentanoate <=> L-Leucine. L-Leucine + 2-Oxoglutarate <=> 4-Methyl-2-oxopentanoate + L-Glutamate (R01090, EC 2.6.1.42). Catalysed by branched-chain amino acid aminotransferase: Bcat.
* 4-Methyl-2-oxopentanoate => 3-Methylbutanoyl-CoA. 4-Methyl-2-oxopentanoate + CoA + NAD+ <=> 3-Methylbutanoyl-CoA + CO2 + NADH + H+ (R01651, EC 1.2.1.25). Catalysed by 2-oxoisovalerate dehydrogenase E1 component subunit beta: BckdhB, 120351021, 120353873, 120353875, 120355797; dihydrolipoyl dehydrogenase: 111059050; 2-oxoisovalerate dehydrogenase E2 component (dihydrolipoyl transacylase): 111054266, 111054267.
* L-Alanine <=> Pyruvate. L-Alanine + Glyoxylate <=> Pyruvate + Glycine (R00369, EC 2.6.1.44). Catalysed by alanine-glyoxylate transaminase / (R)-3-amino-2-methylpropionate-pyruvate transaminase: 111054011.
* Links 2-Oxo-5-methylthiopentanoic acid and Homomethionine. 2-Oxo-5-methylthiopentanoic acid + L-Amino acid <=> Homomethionine + 2-Oxo acid (R08622, EC 2.6.1.-). Catalysed by branched-chain amino acid aminotransferase: Bcat.
* Links 2-Oxo-6-methylthiohexanoic acid and Dihomomethionine. 2-Oxo-6-methylthiohexanoic acid + L-Amino acid <=> Dihomomethionine + 2-Oxo acid (R08626, EC 2.6.1.-). Catalysed by branched-chain amino acid aminotransferase: Bcat.

The pathway described above: 2-Oxocarboxylic acid metabolism - Nilaparvata lugens (brown planthopper)
KEGG pathway nlu01210
Class: Pathway map

2-Oxocarboxylic acids, also called 2-oxo acids and alpha-keto acids, are the most elementary set of metabolites that includes pyruvate (2-oxopropanoate), 2-oxobutanoate, oxaloacetate (2-oxosuccinate) and 2-oxoglutarate. This diagram illustrates the architecture of chain extension and modification reaction modules for 2-oxocarboxylic acids. The chain extension module RM001 is a tricarboxylic pathway where acetyl-CoA derived carbon is used to extend the chain length by one. The chain modification modules RM002 (including RM032) and RM033, together with a reductive amination step (RC00006 or RC00036), generate basic and branched-chain amino acids, respectively. The modification module RM030 is used in the biosynthesis of glucosinolates, a class of plant secondary metabolites, for conversion to oxime followed by addition of thio-glucose moiety. Furthermore, the chain extension from 2-oxoadipate to 2-oxosuberate is followed by coenzyme B biosynthesis in methonogenic archaea.

Modules complete in this genome
* Citrate cycle, first carbon oxidation, oxaloacetate => 2-oxoglutarate (M00010)
* Citrate cycle, second carbon oxidation, 2-oxoglutarate => oxaloacetate (M00011)
* Pyruvate oxidation, pyruvate => acetyl-CoA (M00307)
